ST32123_grampos_2022gapclosed (jeremymchacon/comets_protocols): Glyoxylate Metabolism
Organism: an organism or community that the file does not name
4 reactions and 4 genes.
The model file names no subsystems; reactions are grouped by the subsystem or pathway that their identifiers have in BiGG, VMH, KEGG or MetaCyc, so a group may be only a fragment of its pathway.

reaction | equation | compartment | EC | gene rule | PMID
Glyoxalate carboligase | 2 Glyoxylate + H+ → 2-Hydroxy-3-oxopropanoate + CO2 | cytosol | 4.1.1.47 | G_ST2782289798 or ST2782293183 | -
Glycerate kinase | ATP + (R)-Glycerate → 3-Phospho-D-glycerate + ADP + H+ | cytosol | 2.7.1.31 | ST2782293293 | -
Glycolate dehydrogenase (NAD) | Glyoxylate + H+ + Nicotinamide adenine dinucleotide - reduced → Glycolate + Nicotinamide adenine dinucleotide | cytosol | 1.1.1.79 | ST2782293812 | -
OXACOAL | ATP + Coenzyme A + Oxalate → AMP + Oxalyl-CoA + Diphosphate | cytosol | 6.2.1.8 | - | -

Genes: G_ST2782289798, ST2782293183, ST2782293293, ST2782293812